A KEGG organism pathway
Organism: Thalassotalea sp. LPB0316 (Prokaryotes > Bacteria > other Gammaproteobacteria > Thalassotalea)
The steps and any description are KEGG's general ones. This genome's genes are matched to them by orthology.

Reaction sequence 1 (genes listed for only part of it):
(1) L-Valine <=> 3-Methyl-2-oxobutanoic acid. L-Valine + 2-Oxoglutarate <=> 3-Methyl-2-oxobutanoic acid + L-Glutamate (R01214, EC 2.6.1.42). Catalysed by branched-chain amino acid aminotransferase: LP316_02905.
(2) 3-Methyl-2-oxobutanoic acid => 2-Dehydropantoate. 5,10-Methylenetetrahydrofolate + 3-Methyl-2-oxobutanoic acid + H2O <=> Tetrahydrofolate + 2-Dehydropantoate (R01226, EC 2.1.2.11). Catalysed by 3-methyl-2-oxobutanoate hydroxymethyltransferase: panB (LP316_05205).
(3) 2-Dehydropantoate <=> (R)-Pantoate. Reaction R02472. No gene is listed for this step.
(4) New starting compound: L-Aspartate => beta-Alanine. L-Aspartate <=> beta-Alanine + CO2 (R00489, EC 4.1.1.11). Catalysed by aspartate 1-decarboxylase: panP (LP316_05195).
(5) (R)-Pantoate + beta-Alanine => Pantothenate. ATP + (R)-Pantoate + beta-Alanine <=> AMP + Diphosphate + Pantothenate (R02473, EC 6.3.2.1). Catalysed by pantoate--beta-alanine ligase: LP316_05200.

Further reactions:
D-4'-Phosphopantothenate => (R)-4'-Phosphopantothenoyl-L-cysteine. CTP + D-4'-Phosphopantothenate + L-Cysteine <=> CMP + Diphosphate + (R)-4'-Phosphopantothenoyl-L-cysteine (R04231, EC 6.3.2.5). Catalysed by phosphopantothenoylcysteine decarboxylase / phosphopantothenate---cysteine ligase: coaBC (LP316_03935).
(R)-4'-Phosphopantothenoyl-L-cysteine => Pantetheine 4'-phosphate. (R)-4'-Phosphopantothenoyl-L-cysteine <=> Pantetheine 4'-phosphate + CO2 (R03269, EC 4.1.1.36). Catalysed by phosphopantothenoylcysteine decarboxylase / phosphopantothenate---cysteine ligase: coaBC.
Pantetheine 4'-phosphate <=> Dephospho-CoA. ATP + Pantetheine 4'-phosphate <=> Diphosphate + Dephospho-CoA (R03035, EC 2.7.7.3). Catalysed by pantetheine-phosphate adenylyltransferase: coaD (LP316_03980).
Dephospho-CoA => CoA. ATP + Dephospho-CoA <=> ADP + CoA (R00130, EC 2.7.1.24). Catalysed by dephospho-CoA kinase: coaE (LP316_00805).
Pantetheine 4'-phosphate <=> Dephospho-CoA. Dephospho-CoA + H2O <=> Pantetheine 4'-phosphate + AMP (R03036, EC 3.6.1.9). Catalysed by nucleoside triphosphate diphosphatase: mazG (LP316_14925).
CoA + Apo-[acyl-carrier protein] => Acyl-carrier protein + Adenosine 3',5'-bisphosphate. CoA + Apo-[acyl-carrier protein] <=> Adenosine 3',5'-bisphosphate + Acyl-carrier protein (R01625, EC 2.7.8.7). Catalysed by holo-[acyl-carrier protein] synthase: LP316_14980.
Pyruvate => (S)-2-Acetolactate. (S)-2-Acetolactate + CO2 <=> 2 Pyruvate (R00226, EC 2.2.1.6). Catalysed by acetolactate synthase I/II/III large subunit: LP316_02915, LP316_09915; acetolactate synthase I/III small subunit: ilvN (LP316_09910); acetolactate synthase II small subunit: ilvM (LP316_02910).
(S)-2-Acetolactate => (R)-2,3-Dihydroxy-3-methylbutanoate. (R)-2,3-Dihydroxy-3-methylbutanoate + NADP+ <=> (S)-2-Acetolactate + NADPH + H+ (R04439, EC 1.1.1.86). Catalysed by ketol-acid reductoisomerase: ilvC (LP316_02930).
(R)-2,3-Dihydroxy-3-methylbutanoate => 3-Methyl-2-oxobutanoic acid. (R)-2,3-Dihydroxy-3-methylbutanoate <=> 3-Methyl-2-oxobutanoic acid + H2O (R04441, EC 4.2.1.9). Catalysed by dihydroxy-acid dehydratase: ilvD (LP316_02900).

Compounds on the reference map, across all species:
CoA; Pyruvate; L-Aspartate; Adenosine 3',5'-bisphosphate; L-Cysteine; beta-Alanine; Uracil; 3-Methyl-2-oxobutanoic acid; L-Valine; Acyl-carrier protein; 5,6-Dihydrouracil; (R)-Pantoate; Spermine; Pantetheine; Pantothenate; Dephospho-CoA; 2-Dehydropantoate; (R)-4-Dehydropantoate; (R)-3,3-Dimethylmalate; Pantetheine 4'-phosphate; 3-Ureidopropionate; D-4'-Phosphopantothenate; Apo-[acyl-carrier protein]; N-((R)-Pantothenoyl)-L-cysteine; (R)-2,3-Dihydroxy-3-methylbutanoate; (R)-4'-Phosphopantothenoyl-L-cysteine; 3-Aminopropanal; Pantothenol; (S)-2-Acetolactate; (R)-4-Phosphopantoate

Name of this pathway: Pantothenate and CoA biosynthesis - Thalassotalea sp. LPB0316
KEGG pathway thab00770
Class: Metabolism > Metabolism of cofactors and vitamins

Modules complete in this genome:
Valine/isoleucine biosynthesis, pyruvate => valine / 2-oxobutanoate => isoleucine (M00019)

Related pathways:
Glycolysis / Gluconeogenesis; Pyrimidine metabolism; Alanine, aspartate and glutamate metabolism; Cysteine and methionine metabolism; Arginine and proline metabolism; beta-Alanine metabolism; Propanoate metabolism
